Heme synthesis in Blautia nov ERR2221143
Subsystem of AGORA2 Blautia nov ERR2221143, a genome-scale metabolic model of Blautia nov ERR2221143, version 2.01. It holds 5 reactions and 5 genes.

reaction | equation | compartment | EC | gene rule | PMID
Coproporphyrinogen Oxidase (O2 Required) | Coproporphyrinogen III + 2 H+ + O2 → 2 CO2 + 2 H2O + Protoporphyrinogen IX | cytosol | 1.3.3.3 | ERR2221143.contigs.RAST.CDS.2848 | -
glutamate-1-semialdehyde aminotransferase | L-Glutamate 1-semialdehyde ⇌ 5-Amino-4-oxopentanoate | cytosol | 5.4.3.8 | ERR2221143.contigs.RAST.CDS.2545 | -
Porphobilinogen Synthase | 2 5-Amino-4-oxopentanoate → 2 H2O + H+ + Porphobilinogen | cytosol | 4.2.1.24 | ERR2221143.contigs.RAST.CDS.2546 | -
Hydroxymethylbilane Synthase | H2O + 4 Porphobilinogen → Hydroxymethylbilane + 4 Ammonium | cytosol | 2.5.1.61, 4.3.1.8 | ERR2221143.contigs.RAST.CDS.2548 | -
Uroporphyrinogen-Iii Synthase | Hydroxymethylbilane → H2O + Uroporphyrinogen III | cytosol | 4.2.1.75 | ERR2221143.contigs.RAST.CDS.2547 | -

Genes: ERR2221143.contigs.RAST.CDS.2848, ERR2221143.contigs.RAST.CDS.2545, ERR2221143.contigs.RAST.CDS.2548, ERR2221143.contigs.RAST.CDS.2546, ERR2221143.contigs.RAST.CDS.2547